Pertussis - Burkholderia mallei 23344
KEGG pathway bmal05133
Organism: Burkholderia mallei 23344 (Prokaryotes > Bacteria > Betaproteobacteria > Burkholderia)
Derived from the reference map by orthology, which does not show that the pathway is active here.
Class: Human Diseases > Infectious disease: bacterial

## Interactions and regulation (reference wiring, genes placed by orthology)
Key: -> activation, -| inhibition, => induced expression, =| repressed expression, --- binding, -+- dissociation, ..> indirect effect, -/- lost interaction, ... state change.
DM55_2887 [fimA]/DM55_2890 [fimA] is linked to Heparin (relation type not given)
DM55_3332 [fhaC] -> DM55_3331 [fhaB]
DM55_3331 [fhaB] is linked to Glycolipid (relation type not given)

## Genes
DM55_3332: hemolysin activation/secretion protein [K07326]
DM55_2887: fimbrial family protein [K07345]
DM55_2890: fimbrial family protein [K07345]
DM55_2077: outer membrane usher family protein [K07347]
DM55_2093: outer membrane usher family protein [K07347]
DM55_2889: hypothetical protein [K07347]
DM55_862: outer membrane efflux family protein [K12340]
DM55_3331: hypothetical protein [K15125]
